C5-Branched dibasic acid metabolism in Corynebacterium efficiens (strain DSM 44549 / YS-314 / AJ 12310 / JCM 11189 / NBRC 100395)
Subsystem of Path2Models BMID000000141071, a genome-scale metabolic model of Corynebacterium efficiens (strain DSM 44549 / YS-314 / AJ 12310 / JCM 11189 / NBRC 100395). It holds 5 reactions and 9 genes.
The model assigns no subsystems; reactions are grouped by the KEGG pathway of their KEGG reaction, so a group may be only a fragment of its pathway. Arrows are two-way because the pipeline did not curate directions.

1. R03898, EC 4.2.1.35
   H2O + citraconate(2-) <=> D-erythro-3-methylmalate(2-)  (intracellular)
   Genes: CE1427 or CE1428

2. (2R,3S)-3-methylmalate:NAD+ oxidoreductase, EC 1.1.1.85, 1.1.1.n5
   NADH(2-) + CO(2) + 2-oxobutanoate <=> D-erythro-3-methylmalate(2-) + NAD(+)  (intracellular)
   Genes: CE1383

3. (R)-2-Methylmalate hydro-lyase, EC 4.2.1.35
   H2O + citraconate(2-) <=> D-citramalate(2-)  (intracellular)
   Genes: CE1427 or CE1428

4. pyruvate:pyruvate acetaldehydetransferase (decarboxylating), EC 2.2.1.6, 4.1.3.18
   H(+) + 2 pyruvate <=> CO(2) + 2-acetyllactate  (intracellular)
   Genes: CE1365 or CE1366 or MetaCyc_GJW8_1385_MONOMER or MetaCyc_GJW8_1386_MONOMER

5. Itaconate:CoA ligase (ADP-forming), EC 6.2.1.5
   CoA + itaconate(2-) + ATP <=> itaconyl-CoA(5-) + ADP + phosphate  (intracellular)
   Genes: CE2449 or CE2451